# Microbial metabolism in diverse environments - Citrobacter sedlakii (part 1 of 3)
KEGG pathway csed01120
Organism: Citrobacter sedlakii (Prokaryotes > Bacteria > Enterobacteria > Citrobacter)
Projected from a reference pathway through KEGG orthologs, so not all of it need apply to this organism.
Class: Pathway map

Pentose phosphate pathway (Pentose phosphate cycle) (module M00004, complete in this genome)
Step 1: beta-D-Glucose 6-phosphate <=> D-Glucono-1,5-lactone 6-phosphate. beta-D-Glucose 6-phosphate + NADP+ <=> D-Glucono-1,5-lactone 6-phosphate + NADPH + H+ (R02736, EC 1.1.1.363, 1.1.1.49). Catalysed by glucose-6-phosphate 1-dehydrogenase: zwf (JY391_13190). Alternatively: beta-D-Glucose 6-phosphate + NAD+ <=> D-Glucono-1,5-lactone 6-phosphate + NADH + H+ (R10907, EC 1.1.1.363). Catalysed by glucose-6-phosphate 1-dehydrogenase: zwf.
Step 2: D-Glucono-1,5-lactone 6-phosphate <=> 6-Phospho-D-gluconate. D-Glucono-1,5-lactone 6-phosphate + H2O <=> 6-Phospho-D-gluconate (R02035, EC 3.1.1.31). Catalysed by 6-phosphogluconolactonase: pgl (JY391_14550).
Step 3: 6-Phospho-D-gluconate <=> D-Ribulose 5-phosphate. 6-Phospho-D-gluconate + NADP+ <=> D-Ribulose 5-phosphate + CO2 + NADPH + H+ (R01528, EC 1.1.1.44). Catalysed by 6-phosphogluconate dehydrogenase: gndA (JY391_08585). Alternatively: 6-Phospho-D-gluconate + NAD+ <=> D-Ribulose 5-phosphate + CO2 + NADH + H+ (R10221, EC 1.1.1.343). Catalysed by 6-phosphogluconate dehydrogenase: gndA.
Step 4: D-Ribulose 5-phosphate <=> D-Xylulose 5-phosphate (R01529, EC 5.1.3.1). Catalysed by ribulose-phosphate 3-epimerase: rpe (JY391_01965).
Step 5: From the product of step 3: D-Ribulose 5-phosphate <=> D-Ribose 5-phosphate. D-Ribose 5-phosphate <=> D-Ribulose 5-phosphate (R01056, EC 5.3.1.6). Catalysed by ribose 5-phosphate isomerase A: rpiA (JY391_03750).
Step 6: D-Ribose 5-phosphate + D-Xylulose 5-phosphate <=> Sedoheptulose 7-phosphate + D-Glyceraldehyde 3-phosphate. Sedoheptulose 7-phosphate + D-Glyceraldehyde 3-phosphate <=> D-Ribose 5-phosphate + D-Xylulose 5-phosphate (R01641, EC 2.2.1.1). Catalysed by transketolase: tkt (JY391_06720), JY391_07360, JY391_07365, JY391_13715, JY391_13720, JY391_14360, JY391_14365, JY391_15445, JY391_15450, tkt (JY391_18505).
Step 7: Sedoheptulose 7-phosphate + D-Glyceraldehyde 3-phosphate <=> D-Erythrose 4-phosphate + D-Fructose 6-phosphate (R08575, EC 2.2.1.2). Catalysed by transaldolase: tal (JY391_06725), tal (JY391_18285).
Step 8: D-Erythrose 4-phosphate + D-Xylulose 5-phosphate <=> D-Fructose 6-phosphate + D-Glyceraldehyde 3-phosphate. D-Fructose 6-phosphate + D-Glyceraldehyde 3-phosphate <=> D-Erythrose 4-phosphate + D-Xylulose 5-phosphate (R01067, EC 2.2.1.1). Catalysed by transketolase: tkt, JY391_07360, JY391_07365, JY391_13715, JY391_13720, JY391_14360, JY391_14365, JY391_15445, JY391_15450.
Step 9: D-Fructose 6-phosphate <=> alpha-D-Glucose 6-phosphate. alpha-D-Glucose 6-phosphate <=> D-Fructose 6-phosphate (R13199, EC 5.3.1.9). Catalysed by glucose-6-phosphate isomerase: pgi (JY391_20930); glucose-6-phosphate isomerase, archaeal: JY391_18210, JY391_18215.
Step 10: alpha-D-Glucose 6-phosphate <=> beta-D-Glucose 6-phosphate (R02739, EC 5.1.3.15, 5.3.1.9). Catalysed by glucose-6-phosphate 1-epimerase: JY391_12430; glucose-6-phosphate isomerase: pgi; glucose-6-phosphate isomerase, archaeal: JY391_18210, JY391_18215.

Benzoate degradation, benzoate => catechol / methylbenzoate => methylcatechol (module M00551, complete in this genome)
Step 1: Benzoate <=> (1R,6S)-1,6-Dihydroxycyclohexa-2,4-diene-1-carboxylate. Benzoate + NADH + H+ + Oxygen <=> (1R,6S)-1,6-Dihydroxycyclohexa-2,4-diene-1-carboxylate + NAD+ (R05621, EC 1.14.12.10). Catalysed by benzoate/toluate 1,2-dioxygenase subunit alpha: JY391_11100; benzoate/toluate 1,2-dioxygenase subunit beta: benB (JY391_11105).
Step 2: (1R,6S)-1,6-Dihydroxycyclohexa-2,4-diene-1-carboxylate <=> Catechol. (1R,6S)-1,6-Dihydroxycyclohexa-2,4-diene-1-carboxylate + NAD+ <=> Catechol + NADH + CO2 + H+ (R00813, EC 1.3.1.25). Catalysed by dihydroxycyclohexadiene carboxylate dehydrogenase: JY391_11115.
Step 3: New starting compound: Toluate <=> cis-1,2-Dihydroxy-4-methylcyclohexa-3,5-diene-1-carboxylate. Toluate + Oxygen + NADH + H+ <=> cis-1,2-Dihydroxy-4-methylcyclohexa-3,5-diene-1-carboxylate + NAD+ (R05290, EC 1.14.12.-). Catalysed by benzoate/toluate 1,2-dioxygenase subunit alpha: JY391_11100; benzoate/toluate 1,2-dioxygenase subunit beta: benB.
Step 4: cis-1,2-Dihydroxy-4-methylcyclohexa-3,5-diene-1-carboxylate <=> 4-Methylcatechol. cis-1,2-Dihydroxy-4-methylcyclohexa-3,5-diene-1-carboxylate + NAD+ <=> 4-Methylcatechol + CO2 + NADH + H+ (R05292, EC 1.3.1.67). Catalysed by dihydroxycyclohexadiene carboxylate dehydrogenase: JY391_11115.
Step 5: New starting compound: o-Toluate <=> 1,2-Dihydroxy-6-methylcyclohexa-3,5-dienecarboxylate. o-Toluate + Oxygen + NADH + H+ <=> 1,2-Dihydroxy-6-methylcyclohexa-3,5-dienecarboxylate + NAD+ (R05428, EC 1.14.12.-). Catalysed by benzoate/toluate 1,2-dioxygenase subunit alpha: JY391_11100; benzoate/toluate 1,2-dioxygenase subunit beta: benB.
Step 6: 1,2-Dihydroxy-6-methylcyclohexa-3,5-dienecarboxylate <=> 2,3-Dihydroxytoluene. 1,2-Dihydroxy-6-methylcyclohexa-3,5-dienecarboxylate + NAD+ <=> 2,3-Dihydroxytoluene + NADH + CO2 + H+ (R05314, EC 1.3.1.68). Catalysed by dihydroxycyclohexadiene carboxylate dehydrogenase: JY391_11115.
Step 7: New starting compound: m-Methylbenzoate <=> 1,6-Dihydroxy-5-methylcyclohexa-2,4-dienecarboxylate. m-Methylbenzoate + NADH + Oxygen + H+ <=> 1,6-Dihydroxy-5-methylcyclohexa-2,4-dienecarboxylate + NAD+ (R05665, EC 1.14.12.-). Catalysed by benzoate/toluate 1,2-dioxygenase subunit alpha: JY391_11100; benzoate/toluate 1,2-dioxygenase subunit beta: benB.
Step 8: 1,6-Dihydroxy-5-methylcyclohexa-2,4-dienecarboxylate <=> 2,3-Dihydroxytoluene. 1,6-Dihydroxy-5-methylcyclohexa-2,4-dienecarboxylate + NAD+ <=> 2,3-Dihydroxytoluene + CO2 + NADH + H+ (R05309, EC 1.3.1.-). Catalysed by dihydroxycyclohexadiene carboxylate dehydrogenase: JY391_11115.

Trans-cinnamate degradation, trans-cinnamate => acetyl-CoA (module M00545, complete in this genome)
Step 1: trans-Cinnamate <=> cis-3-(3-Carboxyethenyl)-3,5-cyclohexadiene-1,2-diol. Reaction R06783. No gene is listed for this step.
Step 2: cis-3-(3-Carboxyethenyl)-3,5-cyclohexadiene-1,2-diol <=> trans-2,3-Dihydroxycinnamate. Reaction R06785. No gene is listed for this step.
Step 3: From the substrate of step 1: trans-Cinnamate => trans-3-Hydroxycinnamate. Reaction R06781. No gene is listed for this step.
Step 4: trans-3-Hydroxycinnamate <=> trans-2,3-Dihydroxycinnamate. trans-3-Hydroxycinnamate + Oxygen + NADH + H+ <=> trans-2,3-Dihydroxycinnamate + H2O + NAD+ (R06787, EC 1.14.13.127). Catalysed by 3-(3-hydroxy-phenyl)propionate hydroxylase: JY391_16915.
Step 5: trans-2,3-Dihydroxycinnamate <=> 2-Hydroxy-6-ketononatrienedioate. trans-2,3-Dihydroxycinnamate + Oxygen <=> 2-Hydroxy-6-ketononatrienedioate (R06788, EC 1.13.11.16). Catalysed by 2,3-dihydroxyphenylpropionate 1,2-dioxygenase: mhpB (JY391_16910).
Step 6: 2-Hydroxy-6-ketononatrienedioate <=> 2-Hydroxy-2,4-pentadienoate. 2-Hydroxy-6-ketononatrienedioate + H2O <=> 2-Hydroxy-2,4-pentadienoate + Fumarate (R06789, EC 3.7.1.14). Catalysed by 2-hydroxy-6-oxonona-2,4-dienedioate hydrolase: JY391_16905.
Step 7: 2-Hydroxy-2,4-pentadienoate <=> 4-Hydroxy-2-oxopentanoate. 2-Hydroxy-2,4-pentadienoate + H2O <=> 4-Hydroxy-2-oxopentanoate (R02601, EC 4.2.1.80). Catalysed by 2-keto-4-pentenoate hydratase: mhpD (JY391_16900).
Step 8: 4-Hydroxy-2-oxopentanoate <=> Acetaldehyde. Acetaldehyde + Pyruvate <=> 4-Hydroxy-2-oxopentanoate (R00750, EC 4.1.3.39). Catalysed by 4-hydroxy 2-oxovalerate aldolase: dmpG (JY391_16890).
Step 9: Acetaldehyde <=> Acetyl-CoA. Acetaldehyde + CoA + NAD+ <=> Acetyl-CoA + NADH + H+ (R00228, EC 1.2.1.10). Catalysed by aldehyde dehydrogenase: JY391_06770; acetaldehyde dehydrogenase / alcohol dehydrogenase: adhE (JY391_10180); acetaldehyde dehydrogenase: JY391_16895.

Methylcitrate cycle (module M00982, complete in this genome)
Step 1: Oxaloacetate + Propanoyl-CoA <=> 2-Methylcitrate. 2-Methylcitrate + CoA <=> Propanoyl-CoA + Oxaloacetate + H2O (R00931, EC 2.3.3.5). Catalysed by 2-methylcitrate synthase: prpC (JY391_16965).
Step 2: 2-Methylcitrate <=> 2-Methyl-trans-aconitate. Reaction R11263. No gene is listed for this step.
Step 3: 2-Methyl-trans-aconitate <=> (Z)-But-2-ene-1,2,3-tricarboxylate. Reaction R11264. No gene is listed for this step.
  Alternative to steps 2-3: 2-Methylcitrate <=> (Z)-But-2-ene-1,2,3-tricarboxylate. 2-Methylcitrate <=> (Z)-But-2-ene-1,2,3-tricarboxylate + H2O (R04424, EC 4.2.1.79). Catalysed by 2-methylcitrate dehydratase: JY391_16960.
Step 4: (Z)-But-2-ene-1,2,3-tricarboxylate <=> (2S,3R)-3-Hydroxybutane-1,2,3-tricarboxylate. (2S,3R)-3-Hydroxybutane-1,2,3-tricarboxylate <=> (Z)-But-2-ene-1,2,3-tricarboxylate + H2O (R04425, EC 4.2.1.99). Catalysed by aconitate hydratase 2 / 2-methylisocitrate dehydratase: acnB (JY391_17735); aconitate hydratase A / 2-methylisocitrate dehydratase: acnA (JY391_10380).
Step 5: (2S,3R)-3-Hydroxybutane-1,2,3-tricarboxylate <=> Succinate. (2S,3R)-3-Hydroxybutane-1,2,3-tricarboxylate <=> Pyruvate + Succinate (R00409, EC 4.1.3.30). Catalysed by isocitrate/methylisocitrate lyase: aceA (JY391_20990); methylisocitrate lyase: prpB (JY391_16970).
Step 6: Succinate <=> Fumarate. Quinone + Succinate <=> Hydroquinone + Fumarate (R02164, EC 1.3.5.1). Catalysed by succinate dehydrogenase flavoprotein subunit: sdhA (JY391_14820); succinate dehydrogenase iron-sulfur subunit: sdhB (JY391_14815); succinate dehydrogenase cytochrome b subunit: sdhC (JY391_14830); succinate dehydrogenase membrane anchor subunit: sdhD (JY391_14825); succinate dehydrogenase flavoprotein subunit: frdA (JY391_20005); succinate dehydrogenase iron-sulfur subunit: frdB (JY391_20010); succinate dehydrogenase subunit C: frdC (JY391_20015); succinate dehydrogenase subunit D: frdD (JY391_20020).
Step 7: Fumarate <=> (S)-Malate. (S)-Malate <=> Fumarate + H2O (R01082, EC 4.2.1.2). Catalysed by fumarate hydratase D: fumD (JY391_11980); fumarate hydratase, class I: fumB (JY391_11650), JY391_14775, JY391_20460; fumarate hydratase, class II: fumC (JY391_11645); fumarate hydratase E: JY391_18450.
Step 8: (S)-Malate <=> Oxaloacetate. (S)-Malate + NAD+ <=> Oxaloacetate + NADH + H+ (R00342, EC 1.1.1.37). Catalysed by malate dehydrogenase: mdh (JY391_02630). Alternatively: (S)-Malate + Quinone <=> Oxaloacetate + Hydroquinone (R00361, EC 1.1.5.4). Catalysed by malate dehydrogenase (quinone): mqo (JY391_07715).

Ascorbate degradation, ascorbate => D-xylulose-5P (module M00550, complete in this genome)
Step 1: Ascorbate <=> L-Ascorbate 6-phosphate. Protein N(pi)-phospho-L-histidine + Ascorbate <=> Protein histidine + L-Ascorbate 6-phosphate (R07671, EC 2.7.1.194). Catalysed by ascorbate PTS system EIIA or EIIAB component: JY391_07345, ulaC (JY391_19805); ascorbate PTS system EIIB component: JY391_07350, JY391_13705, ulaB (JY391_19810); ascorbate PTS system EIIC component: JY391_07355, JY391_13710, ulaA (JY391_19815).
Step 2: L-Ascorbate 6-phosphate <=> 3-Dehydro-L-gulonate 6-phosphate. L-Ascorbate 6-phosphate + H2O <=> 3-Dehydro-L-gulonate 6-phosphate (R07677, EC 3.1.1.-). Catalysed by L-ascorbate 6-phosphate lactonase: ulaG (JY391_19820).
Step 3: 3-Dehydro-L-gulonate 6-phosphate <=> L-Xylulose 5-phosphate. 3-Dehydro-L-gulonate 6-phosphate + H+ <=> L-Xylulose 5-phosphate + CO2 (R07125, EC 4.1.1.85). Catalysed by 3-dehydro-L-gulonate-6-phosphate decarboxylase: ulaD (JY391_19800).
Step 4: L-Xylulose 5-phosphate <=> L-Ribulose 5-phosphate. L-Ribulose 5-phosphate <=> L-Xylulose 5-phosphate (R03244, EC 5.1.3.22). Catalysed by L-ribulose-5-phosphate 3-epimerase: JY391_19795.
Step 5: L-Ribulose 5-phosphate <=> D-Xylulose 5-phosphate (R05850, EC 5.1.3.4). Catalysed by L-ribulose-5-phosphate 4-epimerase: araD (JY391_18025), JY391_19790.

Galacturonate degradation, bacteria, galacturonate => pyruvate + glyceraldehyde-3P (module M00631, complete in this genome)
Step 1: D-Galacturonate <=> D-Tagaturonate (R01983, EC 5.3.1.12). Catalysed by glucuronate isomerase: uxaC (JY391_03285).
Step 2: D-Tagaturonate <=> D-Altronate. D-Altronate + NAD+ <=> D-Tagaturonate + NADH + H+ (R02555, EC 1.1.1.58). Catalysed by tagaturonate reductase: JY391_11305.
Step 3: D-Altronate <=> 2-Dehydro-3-deoxy-D-gluconate. D-Altronate <=> 2-Dehydro-3-deoxy-D-gluconate + H2O (R01540, EC 4.2.1.7). Catalysed by altronate hydrolase: JY391_03290.
Step 4: 2-Dehydro-3-deoxy-D-gluconate <=> 2-Dehydro-3-deoxy-6-phospho-D-gluconate. ATP + 2-Dehydro-3-deoxy-D-gluconate <=> ADP + 2-Dehydro-3-deoxy-6-phospho-D-gluconate (R01541, EC 2.7.1.45). Catalysed by 2-dehydro-3-deoxygluconokinase: JY391_00890, JY391_01045.
Step 5: 2-Dehydro-3-deoxy-6-phospho-D-gluconate <=> Pyruvate + D-Glyceraldehyde 3-phosphate. 2-Dehydro-3-deoxy-6-phospho-D-gluconate <=> D-Glyceraldehyde 3-phosphate + Pyruvate (R05605, EC 4.1.2.14). Catalysed by 2-dehydro-3-deoxyphosphogluconate aldolase / (4S)-4-hydroxy-2-oxoglutarate aldolase: kdgA (JY391_13180); 2-dehydro-3-deoxy-phosphogluconate aldolase: JY391_00275.

Assimilatory sulfate reduction, sulfate => H2S (module M00176, complete in this genome)
Step 1: Sulfate <=> Adenylyl sulfate. ATP + Sulfate <=> Diphosphate + Adenylyl sulfate (R00529, EC 2.7.7.4). Catalysed by sulfate adenylyltransferase subunit 1: cysN (JY391_04660); sulfate adenylyltransferase subunit 2: cysD (JY391_04655).
Step 2: Adenylyl sulfate <=> 3'-Phosphoadenylyl sulfate. ATP + Adenylyl sulfate <=> ADP + 3'-Phosphoadenylyl sulfate (R00509, EC 2.7.1.25). Catalysed by adenylylsulfate kinase: cysC (JY391_04665).
Step 3: 3'-Phosphoadenylyl sulfate <=> Sulfite. Thioredoxin + 3'-Phosphoadenylyl sulfate <=> Thioredoxin disulfide + Sulfite + Adenosine 3',5'-bisphosphate (R02021, EC 1.8.4.8). Catalysed by phosphoadenosine phosphosulfate reductase: cysH (JY391_04625).
Step 4: Sulfite <=> Hydrogen sulfide. Hydrogen sulfide + 3 NADP+ + 3 H2O <=> Sulfite + 3 NADPH + 3 H+ (R00858, EC 1.8.1.2). Catalysed by sulfite reductase (NADPH) flavoprotein alpha-component: cysJ (JY391_04615); sulfite reductase (NADPH) hemoprotein beta-component: cysI (JY391_04620).

Catechol ortho-cleavage, catechol => 3-oxoadipate (module M00568, complete in this genome)
Step 1: Catechol <=> cis,cis-Muconate. Catechol + Oxygen <=> cis,cis-Muconate (R00817, EC 1.13.11.1). Catalysed by catechol 1,2-dioxygenase: catA (JY391_11095).
Step 2: cis,cis-Muconate <=> (S)-5-Oxo-2,5-dihydrofuran-2-acetate (R06989, EC 5.5.1.1). Catalysed by muconate cycloisomerase: JY391_11085.
Step 3: (S)-5-Oxo-2,5-dihydrofuran-2-acetate <=> 2-Oxo-2,3-dihydrofuran-5-acetate (R06990, EC 5.3.3.4). Catalysed by muconolactone D-isomerase: catC (JY391_11090).
Step 4: 2-Oxo-2,3-dihydrofuran-5-acetate <=> 3-Oxoadipate. 2-Oxo-2,3-dihydrofuran-5-acetate + H2O <=> 3-Oxoadipate (R02991, EC 3.1.1.24). Catalysed by 3-oxoadipate enol-lactonase: pcaD (JY391_10675).

Assimilatory nitrate reduction, nitrate => ammonia (module M00531, complete in this genome)
Step 1: Nitrate <=> Nitrite. Nitrite + Acceptor + H2O <=> Nitrate + Reduced acceptor (R00798, EC 1.7.99.-). Catalysed by nitrate reductase / nitrite oxidoreductase, alpha subunit: JY391_11065; nitrate reductase / nitrite oxidoreductase, beta subunit: narH (JY391_10110), narH (JY391_11060); assimilatory nitrate reductase catalytic subunit: JY391_10080; nitrate reductase gamma subunit: narI (JY391_10120), narI (JY391_11050); nitrate reductase (cytochrome): napA (JY391_07735); nitrate reductase (cytochrome), electron transfer subunit: napB (JY391_07750).
Step 2: Nitrite <=> Ammonia. Ammonia + 3 NAD+ + 2 H2O <=> Nitrite + 3 NADH + 3 H+ (R00787, EC 1.7.1.15, 1.7.1.4). Catalysed by nitrite reductase [NAD(P)H]: nirD (JY391_10075); nitrite reductase (NADH) large subunit: nirB (JY391_02000); nitrite reductase (NADH) small subunit: nirD (JY391_01995). Alternatively: Ammonia + 3 NADP+ + 2 H2O <=> Nitrite + 3 NADPH + 3 H+ (R00789, EC 1.7.1.4). Catalysed by nitrite reductase [NAD(P)H]: nirD.

Phosphate acetyltransferase-acetate kinase pathway, acetyl-CoA => acetate (module M00579, complete in this genome)
Step 1: Acetyl-CoA <=> Acetyl phosphate. Acetyl-CoA + Orthophosphate <=> CoA + Acetyl phosphate (R00230, EC 2.3.1.8). Catalysed by phosphate acetyltransferase: pta (JY391_07375).
Step 2: Acetyl phosphate <=> Acetate. ATP + Acetate <=> ADP + Acetyl phosphate (R00315, EC 2.7.2.1). Catalysed by acetate kinase: ackA (JY391_07380).

Reductive pentose phosphate cycle (Calvin cycle) (module M00165, partly present)
Step 1: CO2 + D-Ribulose 1,5-bisphosphate <=> 3-Phospho-D-glycerate. Reaction R00024. No gene is listed for this step.
Step 2: 3-Phospho-D-glycerate <=> 3-Phospho-D-glyceroyl phosphate. ATP + 3-Phospho-D-glycerate <=> ADP + 3-Phospho-D-glyceroyl phosphate (R01512, EC 2.7.2.3). Catalysed by phosphoglycerate kinase: pgk (JY391_18435).
Step 3: 3-Phospho-D-glyceroyl phosphate <=> D-Glyceraldehyde 3-phosphate. D-Glyceraldehyde 3-phosphate + Orthophosphate + NAD+ <=> 3-Phospho-D-glyceroyl phosphate + NADH + H+ (R01061, EC 1.2.1.12). Catalysed by glyceraldehyde 3-phosphate dehydrogenase (phosphorylating): gap (JY391_10805), gapA (JY391_12425).
Step 4: D-Glyceraldehyde 3-phosphate <=> Glycerone phosphate (R01015, EC 5.3.1.1). Catalysed by triosephosphate isomerase (TIM): tpiA (JY391_21460).
Step 5: D-Glyceraldehyde 3-phosphate + Glycerone phosphate <=> D-Fructose 1,6-bisphosphate. D-Fructose 1,6-bisphosphate <=> Glycerone phosphate + D-Glyceraldehyde 3-phosphate (R01068, EC 4.1.2.13). Catalysed by fructose-bisphosphate aldolase, class II: fbaA (JY391_18430); fructose-bisphosphate aldolase, class I: fbaB (JY391_08355).
Step 6: D-Fructose 1,6-bisphosphate <=> D-Fructose 6-phosphate. D-Fructose 1,6-bisphosphate + H2O <=> D-Fructose 6-phosphate + Orthophosphate (R00762, EC 3.1.3.11). Catalysed by fructose-1,6-bisphosphatase II: yggF (JY391_18455), glpX (JY391_21440); fructose-1,6-bisphosphatase I: fbp (JY391_19600).
Step 7: D-Fructose 6-phosphate + D-Glyceraldehyde 3-phosphate <=> D-Erythrose 4-phosphate + D-Xylulose 5-phosphate. Reaction R01067 (tkt, JY391_07360, JY391_07365, JY391_13715, JY391_13720, JY391_14360, JY391_14365, JY391_15445, JY391_15450), as in step 8 of module M00004.
Step 8: D-Erythrose 4-phosphate + Glycerone phosphate <=> Sedoheptulose 1,7-bisphosphate. Sedoheptulose 1,7-bisphosphate <=> Glycerone phosphate + D-Erythrose 4-phosphate (R01829, EC 4.1.2.13). Catalysed by fructose-bisphosphate aldolase, class II: fbaA; fructose-bisphosphate aldolase, class I: fbaB.
Step 9: From the product of step 7: D-Erythrose 4-phosphate + D-Fructose 6-phosphate <=> Sedoheptulose 7-phosphate + D-Glyceraldehyde 3-phosphate. Reaction R08575 (tal), as in step 7 of module M00004.
Step 10: From the product of step 8: Sedoheptulose 1,7-bisphosphate <=> Sedoheptulose 7-phosphate. Reaction R01845. No gene is listed for this step.
Step 11: Sedoheptulose 7-phosphate + D-Glyceraldehyde 3-phosphate <=> D-Ribose 5-phosphate + D-Xylulose 5-phosphate. Reaction R01641 (tkt, JY391_07360, JY391_07365, JY391_13715, JY391_13720, JY391_14360, JY391_14365, JY391_15445, JY391_15450), as in step 6 of module M00004.
Step 12: D-Ribose 5-phosphate <=> D-Ribulose 5-phosphate. Reaction R01056 (rpiA), as in step 5 of module M00004.
Step 13: From the product of step 11: D-Xylulose 5-phosphate <=> D-Ribulose 5-phosphate. Reaction R01529 (rpe), as in step 4 of module M00004.
Step 14: D-Ribulose 5-phosphate <=> D-Ribulose 1,5-bisphosphate. ATP + D-Ribulose 5-phosphate <=> ADP + D-Ribulose 1,5-bisphosphate (R01523, EC 2.7.1.19). Catalysed by phosphoribulokinase: JY391_02050.

Reductive citrate cycle (Arnon-Buchanan cycle) (module M00173, partly present)
Step 1: Acetyl-CoA <=> Pyruvate. 2 Reduced ferredoxin + Acetyl-CoA + CO2 + 2 H+ <=> 2 Oxidized ferredoxin + Pyruvate + CoA (R01196, EC 1.2.7.1). Catalysed by pyruvate-ferredoxin/flavodoxin oxidoreductase: nifJ (JY391_10720). Alternatively: Pyruvate + CoA + Oxidized flavodoxin <=> Acetyl-CoA + CO2 + Reduced flavodoxin (R10866, EC 1.2.8.1). Catalysed by pyruvate-ferredoxin/flavodoxin oxidoreductase: nifJ.
Step 2: Pyruvate <=> Phosphoenolpyruvate. ATP + Pyruvate + H2O <=> AMP + Phosphoenolpyruvate + Orthophosphate (R00199, EC 2.7.9.2). Catalysed by pyruvate, water dikinase: ppsA (JY391_12085).
Step 3: Phosphoenolpyruvate <=> Oxaloacetate. Orthophosphate + Oxaloacetate <=> H2O + Phosphoenolpyruvate + CO2 (R00345, EC 4.1.1.31). Catalysed by phosphoenolpyruvate carboxylase: ppc (JY391_21295).
Step 4: Oxaloacetate <=> (S)-Malate. Reaction R00342 (mdh), as in step 8 of module M00982.
Step 5: (S)-Malate <=> Fumarate. Reaction R01082 (fumD, fumB, JY391_14775, JY391_20460, fumC, JY391_18450), as in step 7 of module M00982.
Step 6: Fumarate <=> Succinate. Reaction R02164 (sdhA, sdhB, sdhC, sdhD, frdA, frdB, frdC, frdD), as in step 6 of module M00982.
Step 7: Succinate <=> Succinyl-CoA. ATP + Succinate + CoA <=> ADP + Orthophosphate + Succinyl-CoA (R00405, EC 6.2.1.5). Catalysed by succinyl-CoA synthetase alpha subunit: sucD (JY391_14795); succinyl-CoA synthetase beta subunit: sucC (JY391_14800).
Step 8: Succinyl-CoA <=> 2-Oxoglutarate. Reaction R01197. No gene is listed for this step.
Step 9: 2-Oxoglutarate <=> Isocitrate. Isocitrate + NADP+ <=> 2-Oxoglutarate + CO2 + NADPH + H+ (R00267, EC 1.1.1.42). Catalysed by isocitrate dehydrogenase: icd (JY391_12685).
Step 10: Isocitrate <=> cis-Aconitate. Isocitrate <=> cis-Aconitate + H2O (R01900, EC 4.2.1.3). Catalysed by aconitate hydratase 2 / 2-methylisocitrate dehydratase: acnB; aconitate hydratase A / 2-methylisocitrate dehydratase: acnA.
Step 11: cis-Aconitate <=> Citrate. Citrate <=> cis-Aconitate + H2O (R01325, EC 4.2.1.3). Catalysed by aconitate hydratase 2 / 2-methylisocitrate dehydratase: acnB; aconitate hydratase A / 2-methylisocitrate dehydratase: acnA.
Step 12: Citrate <=> (3S)-Citryl-CoA. Reaction R01322. No gene is listed for this step.
Step 13: (3S)-Citryl-CoA <=> Oxaloacetate + Acetyl-CoA. Reaction R00354. No gene is listed for this step.

Methylaspartate cycle (module M00740, partly present)
Step 1: Oxaloacetate + Acetyl-CoA <=> Citrate. Citrate + CoA <=> Acetyl-CoA + H2O + Oxaloacetate (R00351, EC 2.3.3.1, 2.3.3.5). Catalysed by citrate synthase: JY391_14835; 2-methylcitrate synthase: prpC.
Step 2: Citrate <=> cis-Aconitate. Reaction R01325 (acnB, acnA), as in step 11 of module M00173.
Step 3: cis-Aconitate <=> Isocitrate. Reaction R01900 (acnB, acnA), as in step 10 of module M00173.
Step 4: Isocitrate <=> Oxalosuccinate. Isocitrate + NADP+ <=> Oxalosuccinate + NADPH + H+ (R01899, EC 1.1.1.42). Catalysed by isocitrate dehydrogenase: icd.
Step 5: Oxalosuccinate <=> 2-Oxoglutarate. Oxalosuccinate <=> 2-Oxoglutarate + CO2 (R00268, EC 1.1.1.42). Catalysed by isocitrate dehydrogenase: icd.
Step 6: 2-Oxoglutarate <=> L-Glutamate. L-Glutamate + NADP+ + H2O <=> 2-Oxoglutarate + Ammonia + NADPH + H+ (R00248, EC 1.4.1.13, 1.4.1.4). Catalysed by glutamate dehydrogenase (NADP+): gdhA (JY391_12370); glutamate synthase (NADPH) large chain: gltB (JY391_02755); glutamate synthase (NADPH) small chain: gltD (JY391_02750).
Step 7: L-Glutamate <=> L-threo-3-Methylaspartate. L-threo-3-Methylaspartate <=> L-Glutamate (R00262, EC 5.4.99.1). Catalysed by methylaspartate mutase sigma subunit: JY391_14735; methylaspartate mutase epsilon subunit: JY391_14745.
Step 8: L-threo-3-Methylaspartate <=> Mesaconate. L-threo-3-Methylaspartate <=> Mesaconate + Ammonia (R03696, EC 4.3.1.2). Catalysed by methylaspartate ammonia-lyase: JY391_14750.
Step 9: Mesaconate <=> 2-Methylfumaryl-CoA. Reaction R10904. No gene is listed for this step.
Step 10: 2-Methylfumaryl-CoA <=> L-erythro-3-Methylmalyl-CoA. Reaction R05076. No gene is listed for this step.
Step 11: L-erythro-3-Methylmalyl-CoA <=> Glyoxylate. Reaction R00934. No gene is listed for this step.
Step 12: Glyoxylate + Acetyl-CoA <=> L-Malyl-CoA. Reaction R00473. No gene is listed for this step.
Step 13: L-Malyl-CoA <=> (S)-Malate. Reaction R10612. No gene is listed for this step.
Step 14: (S)-Malate <=> Oxaloacetate. Reaction R00342 (mdh), as in step 8 of module M00982.

Lysine degradation, bacteria, L-lysine => succinate (module M00956, partly present)
Step 1: L-Lysine <=> Cadaverine. L-Lysine <=> Cadaverine + CO2 (R00462, EC 4.1.1.18). Catalysed by lysine decarboxylase: ldcC (JY391_17405).
Step 2: Cadaverine <=> 5-Aminopentanal. Cadaverine + 2-Oxoglutarate <=> 5-Aminopentanal + L-Glutamate (R12214, EC 2.6.1.82). Catalysed by putrescine aminotransferase: ygjG (JY391_03325).
Step 3: 5-Aminopentanal <=> 5-Aminopentanoate. 5-Aminopentanal + NAD+ + H2O <=> 5-Aminopentanoate + NADH + H+ (R12215, EC 1.2.1.19). Catalysed by aminobutyraldehyde dehydrogenase: patD (JY391_10940).
Step 4: 5-Aminopentanoate <=> 5-Oxopentanoate. Reaction R02274. No gene is listed for this step.
Step 5: 5-Oxopentanoate <=> Glutarate. 5-Oxopentanoate + NAD+ + H2O <=> Glutarate + NADH + H+ (R02401, EC 1.2.1.20). Catalysed by succinate-semialdehyde dehydrogenase / glutarate-semialdehyde dehydrogenase: JY391_02610, gabD (JY391_05200).
Step 6: Glutarate + 2-Oxoglutarate <=> (S)-2-Hydroxyglutarate + Succinate. Glutarate + 2-Oxoglutarate + Oxygen <=> (S)-2-Hydroxyglutarate + Succinate + CO2 (R12216, EC 1.14.11.64). Catalysed by glutarate dioxygenase: csiD (JY391_05210).
Step 7: (S)-2-Hydroxyglutarate <=> 2-Oxoglutarate. (S)-2-Hydroxyglutarate + Quinone <=> 2-Oxoglutarate + Hydroquinone (R12217, EC 1.1.5.13). Catalysed by (S)-2-hydroxyglutarate dehydrogenase: lhgO (JY391_05205).
